Fatty acid biosynthesis in Dialister pneumosintes
Subsystem of 39950.6 (emmamglass/ProbioticsAndWomensHealth), a genome-scale metabolic model of Dialister pneumosintes. It holds 33 reactions and 8 genes.
The model file names no subsystems; reactions are grouped by the subsystem or pathway that their identifiers have in BiGG, VMH, KEGG or MetaCyc, so a group may be only a fragment of its pathway.
Gene identifiers with a prefix, such as cgk:CGERO_02135, appear to be sequence matches in KEGG and can belong to other species.

reaction | equation | compartment | EC | gene rule | PMID
(3R)-3-Hydroxypalmitoyl-[acyl-carrier-protein]:NADP+ oxidoreductase | R-3-hydroxypalmitoyl-acyl-carrierprotein- + NADP + 2 H+ <-> 3-oxohexadecanoyl-acp + NADPH | cytosol | 1.1.1.100, 2.3.1.85, 2.3.1.86 | cgk:CGERO_02135 or dpn:BCB69_02105 | -
3-oxoacyl-[acyl-carrier-protein] synthase | Myristoyl-ACP + Malonyl-acyl-carrierprotein- <-> CO2 + 3-oxohexadecanoyl-acp + ACP | cytosol | 2.3.1.179, 2.3.1.180, 2.3.1.41 | dpn:BCB69_02115 | -
3-oxo-hexanoyl-[acyl-carrier protein] synthase | Butyryl-ACP + Malonyl-acyl-carrierprotein- <-> CO2 + 3-Oxohexanoyl-[acp] + ACP | cytosol | 2.3.1.179, 2.3.1.180, 2.3.1.41 | dpn:BCB69_02115 | -
3-Hydroxyhexanoyl-[Acyl-Carrier Protein] Reductase | D-3-Hydroxyhexanoyl-[acp] + NADP <-> 3-Oxohexanoyl-[acp] + NADPH | cytosol | 1.1.1.100, 2.3.1.85, 2.3.1.86 | cgk:CGERO_02135 or dpn:BCB69_02105 | -
3-oxo-decanoyl-[acyl-carrier protein] synthase | Octanoyl-ACP + Malonyl-acyl-carrierprotein- <-> CO2 + 3-oxodecanoyl-acp + ACP | cytosol | 2.3.1.179, 2.3.1.180, 2.3.1.41 | dpn:BCB69_02115 | -
(3R)-3-Hydroxydecanoyl-[acyl-carrier-protein]:NADP+ oxidoreductase | (R)-3-Hydroxydecanoyl-[acyl-carrier protein] + NADP <-> 3-oxodecanoyl-acp + NADPH + H+ | cytosol | 1.1.1.100, 2.3.1.85, 2.3.1.86 | cgk:CGERO_02135 or dpn:BCB69_02105 | -
Beta-Ketoacyl-Acp Synthetase | Dodecanoyl-ACP + Malonyl-acyl-carrierprotein- <-> CO2 + 3-oxotetradecanoyl-acp + ACP | cytosol | 2.3.1.179, 2.3.1.180, 2.3.1.41 | dpn:BCB69_02115 | -
3-Oxo-Meristoyl-[Acyl-Carrier Protein] Reductase | NADP + HMA <-> 3-oxotetradecanoyl-acp + NADPH | cytosol | 1.1.1.100, 2.3.1.85, 2.3.1.86 | cgk:CGERO_02135 or dpn:BCB69_02105 | -
3-oxo-octanoyl-[acyl-carrier protein] synthase | Hexanoyl-ACP + H+ + Malonyl-acyl-carrierprotein- <-> CO2 + 3-oxooctanoyl-acp + ACP | cytosol | 2.3.1.179, 2.3.1.180, 2.3.1.41 | dpn:BCB69_02115 | -
(3R)-3-Hydroxyoctanoyl-[acyl-carrier-protein]:NADP+ oxidoreductase | (R)-3-Hydroxyoctanoyl-[acyl-carrier protein] + NADP <-> 3-oxooctanoyl-acp + NADPH + H+ | cytosol | 1.1.1.100, 2.3.1.85, 2.3.1.86 | cgk:CGERO_02135 or dpn:BCB69_02105 | -
Acetoacetyl-[Acyl-Carrier Protein] Synthase | Acetyl-ACP + Malonyl-acyl-carrierprotein- <-> CO2 + Acetoacetyl-ACP + ACP | cytosol | 2.3.1.179, 2.3.1.180, 2.3.1.41 | dpn:BCB69_02115 | -
(3R)-3-Hydroxybutanoyl-[acyl-carrier protein]:NADP+ oxidoreductase | (R)-3-Hydroxybutanoyl-[acyl-carrier protein] + NADP <-> Acetoacetyl-ACP + NADPH | cytosol | 1.1.1.100, 2.3.1.85, 2.3.1.86 | cgk:CGERO_02135 or dpn:BCB69_02105 | -
3-oxo-dodecanoyl-[acyl-carrier protein] synthase | Decanoyl-ACP + Malonyl-acyl-carrierprotein- <-> CO2 + 3-oxododecanoyl-acp + ACP | cytosol | 2.3.1.179, 2.3.1.180, 2.3.1.41 | dpn:BCB69_02115 | -
3-Oxo-Dodecanoyl-[Acyl-Carrier Protein] Reductase | D-3-Hydroxydodecanoyl-[acp] + NADP <-> 3-oxododecanoyl-acp + NADPH | cytosol | 1.1.1.100, 2.3.1.85, 2.3.1.86 | cgk:CGERO_02135 or dpn:BCB69_02105 | -
3-Oxoacyl-[Acyl-Carrier-Protein] Synthase Homolog | hexadecanoyl-acp + H+ + Malonyl-acyl-carrierprotein- <-> 3-Oxostearoyl-[acp] + CO2 + ACP | cytosol | 2.3.1.-, 2.3.1.179, 2.3.1.41 | dpn:BCB69_02115 | -
FabD | H+ + Malonyl-CoA + ACP <-> CoA + Malonyl-acyl-carrierprotein- | cytosol | 2.3.1.39, 2.3.1.85, 2.3.1.86 | dpn:BCB69_02100 | -
Oleoyl-[acyl-carrier-protein] hydrolase | H2O + hexadecanoyl-acp <-> Palmitate + ACP | cytosol | 2.3.1.85, 3.1.2.14 | - | -
Acyl-Coenzyme A Ligase | Palmitate + ATP + CoA -> PPi + AMP + H+ + Palmitoyl-CoA | cytosol | 6.2.1.3 | dpn:BCB69_06000 | -
ACCOACr | ATP + Acetyl-CoA + H2CO3 -> Malonyl-CoA + ADP + Phosphate + H+ | cytosol | 6.4.1.2 | led:BBK82_19870 | -
Fatty-Acid Synthase | (R)-3-Hydroxyoctanoyl-[acyl-carrier protein] <-> (2E)-Octenoyl-[acp] + H2O | cytosol | 2.3.1.85, 2.3.1.86, 4.2.1.58 | dpn:BCB69_04860 | -
Trans Oct-2-Enoyl-[Acp] Reductase | NAD + Octanoyl-ACP <-> NADH + H+ + (2E)-Octenoyl-[acp] | cytosol | 1.3.1.9, 2.3.1.86 | dpn:BCB69_02855 | -
Fatty-Acid Synthase | D-3-Hydroxyhexanoyl-[acp] <-> (2E)-Hexenoyl-[acp] + H2O | cytosol | 2.3.1.85, 2.3.1.86, 4.2.1.58 | dpn:BCB69_04860 | -
Trans Hex-2-Enoyl-[Acp]-Reductase | NAD + Hexanoyl-ACP <-> NADH + H+ + (2E)-Hexenoyl-[acp] | cytosol | 1.3.1.9, 2.3.1.86 | dpn:BCB69_02855 | -
Fatty-Acid Synthase | (R)-3-Hydroxydecanoyl-[acyl-carrier protein] <-> (2E)-Decenoyl-[acp] + H2O + H+ | cytosol | 2.3.1.85, 2.3.1.86, 4.2.1.58 | dpn:BCB69_04860 | -
2enoyl-acp reductase (c10:0) | NAD + Decanoyl-ACP <-> NADH + 2 H+ + (2E)-Decenoyl-[acp] | cytosol | 1.3.1.9, 2.3.1.86 | dpn:BCB69_02855 | -
Crotonoyl-[Acyl-Carrier-Protein] Hydratase | (R)-3-Hydroxybutanoyl-[acyl-carrier protein] <-> But-2-enoyl-[acyl-carrier protein] + H2O | cytosol | 4.2.1.58 | dpn:BCB69_04860 | -
2enoyl-acp reductase (c4:0) | NAD + Butyryl-ACP <-> NADH + 2 H+ + But-2-enoyl-[acyl-carrier protein] | cytosol | 1.3.1.9, 2.3.1.86 | dpn:BCB69_02855 | -
Fatty-Acid Synthase | D-3-Hydroxydodecanoyl-[acp] <-> (2E)-Dodecenoyl-[acp] + H2O | cytosol | 2.3.1.85, 2.3.1.86, 4.2.1.58 | dpn:BCB69_04860 | -
Trans Dodec-2-Enoyl-[Acp] Reductase | NAD + Dodecanoyl-ACP <-> NADH + 2 H+ + (2E)-Dodecenoyl-[acp] | cytosol | 1.3.1.9, 2.3.1.86 | dpn:BCB69_02855 | -
Fatty-Acid Synthase | HMA <-> (2E)-Tetradecenoyl-[acp] + H2O | cytosol | 2.3.1.85, 2.3.1.86, 4.2.1.59 | dpn:BCB69_04860 | -
C-acyltransferase(decarboxylating, oxoacyl- and enoyl-reducing) | NAD + Myristoyl-ACP <-> NADH + 2 H+ + (2E)-Tetradecenoyl-[acp] | cytosol | 1.3.1.9, 2.3.1.86 | dpn:BCB69_02855 | -
Fatty-Acid Synthase | 2 H+ + R-3-hydroxypalmitoyl-acyl-carrierprotein- <-> (2E)-Hexadecenoyl-[acp] + H2O | cytosol | 2.3.1.85, 2.3.1.86, 4.2.1.61 | dpn:BCB69_04860 | -
2enoyl-acp reductase (c16:0) | NAD + hexadecanoyl-acp <-> NADH + H+ + (2E)-Hexadecenoyl-[acp] | cytosol | 1.3.1.9, 2.3.1.86 | dpn:BCB69_02855 | -